Methane metabolism in Limosilactobacillus reuteri
Subsystem of Lactobacillus reuteri strain 107e (Tjmoutinho/Lactobacillus), a genome-scale metabolic model of Limosilactobacillus reuteri. It holds 3 reactions and 5 genes.
The model file names no subsystems; reactions are grouped by the subsystem or pathway that their identifiers have in BiGG, VMH, KEGG or MetaCyc, so a group may be only a fragment of its pathway.

1. D-arabino-hex-3-ulose-6-phosphate isomerase, EC 5.3.1.27
   D-arabino-6-Phospho-hex-3-ulose <-> D-fructose-6-phosphate  (cytosol)
   Genes: 1598_._336_._peg_._963

2. ATP:D-fructose-6-phosphate 1-phosphotransferase, EC 2.7.1.11
   ATP + D-fructose-6-phosphate <-> ADP + H+ + D-fructose-1,6-bisphosphate  (cytosol)
   Genes: 1598_._336_._peg_._2076 or 1598_._336_._peg_._466 or 1598_._336_._peg_._866

3. D-fructose-1,6-bisphosphate D-glyceraldehyde-3-phosphate-lyase (glycerone-phosphate-forming), EC 4.1.2.13
   D-fructose-1,6-bisphosphate <-> Glycerone-phosphate + Glyceraldehyde3-phosphate  (cytosol)
   Genes: 1598_._336_._peg_._549